One subsystem of DP (cumbof/muODE), a genome-scale metabolic model of an organism or community that the file does not name: 11 reactions and 6 genes.

reaction | equation | compartment | EC | gene rule | PMID
hydrogen-carbonate:L-glutamine amido-ligase (ADP-forming, carbamate-phosphorylating) | H2O + 2 ATP + L-Glutamine + H2CO3 -> Phosphate + 2 H+ + 2 ADP + L-Glutamate + Carbamoylphosphate | cytosol | 6.3.5.5 | DS996351_1_228 and DS996351_1_229 | -
Carbamoyl-phosphate:L-aspartate carbamoyltransferase | Carbamoylphosphate + L-Aspartate <-> Phosphate + H+ + N-Carbamoyl-L-aspartate | cytosol | 2.1.3.2 | DS996351_1_237 | -
(S)-Dihydroorotate amidohydrolase | H2O + S-Dihydroorotate <-> H+ + N-Carbamoyl-L-aspartate | cytosol | 3.5.2.3 | DS996351_1_236 | -
rxn07456 | NH3 + 2 ATP + H2CO3 -> Phosphate + 2 H+ + 2 ADP + Carbamoylphosphate | cytosol | 6.3.5.5 | DS996351_1_228 and DS996351_1_229 | -
(S)-dihydroorotate:quinone oxidoreductase | S-Dihydroorotate + Ubiquinone-8 -> Orotate + Ubiquinol-8 | cytosol | 1.3.98.1 | - | -
Orotidine-5'-phosphate:diphosphate phospho-alpha-D-ribosyl-transferase | PRPP + Orotate -> PPi + H+ + Orotidylic acid | cytosol | 2.4.2.10 | - | -
orotidine-5'-phosphate carboxy-lyase (UMP-forming) | H+ + Orotidylic acid -> CO2 + UMP | cytosol | 4.1.1.23 | DS996351_1_173 | -
dihydroorotic acid (menaquinone-8) | S-Dihydroorotate + Menaquinone 8 -> Orotate + Menaquinol 8 | cytosol | 1.3.98.1 | DS996359_1_263 | -
5-fluorouridine monophosphate:diphosphate phospho-alpha-D-ribosyl-transferase | PRPP + 5-FU -> PPi + 5-Fluorouridine monophosphate | cytosol | 2.4.2.10 | - | -
Fumarate dependent DHORD | Fumarate + S-Dihydroorotate -> Succinate + Orotate | cytosol | 1.3.98.1 | DS996359_1_263 | -
Dihydroorotate dehydrogenase | O2 + S-Dihydroorotate -> H2O2 + Orotate | cytosol | 1.3.98.1 | DS996359_1_263 | -

Genes: DS996351_1_228, DS996351_1_229, DS996351_1_173, DS996351_1_237, DS996351_1_236, DS996359_1_263

Subsystem: UMP biosynthesis II